L-histidine degradation I in an organism or community that the file does not name
Subsystem of GCA_025147325.1 (dienerlab/2026_strain_course), a genome-scale metabolic model of an organism or community that the file does not name. It holds 3 reactions and 3 genes.

reaction | equation | compartment | EC | gene rule | PMID
L-histidine ammonia-lyase (urocanate-forming) | L-Histidine → NH3 + Urocanate | cytosol | 4.3.1.3 | CP102262_1_331 or CP102262_1_333 | -
4,5-Dihydro-4-oxo-5-imidazolepropanoate hydro-lyase | H2O + Urocanate → H+ + 4-Imidazolone-5-propanoate | cytosol | 4.2.1.49 | CP102262_1_335 | -
4-imidazolone-5-propanoate amidohydrolase | H+ + H2O + 4-Imidazolone-5-propanoate → N-Formimino-L-glutamate | cytosol | 3.5.2.7 | CP102262_1_333 | -